GCA_001314995.1 (dienerlab/2026_strain_course): guanosine nucleotides degradation III
Organism: an organism or community that the file does not name
26 reactions and 3 genes.

reaction | equation | compartment | EC | gene rule | PMID
rxn00132_c0: Adenosine 5'-monophosphate phosphohydrolase | H2O + AMP → Phosphate + Adenosine | cytosol | 3.1.3.5 | CP012938_1_4213 | -
rxn01138_c0: Adenosine:phosphate alpha-D-ribosyltransferase | Phosphate + Adenosine ⇌ Adenine + Ribose 1-phosphate | cytosol | 2.4.2.1 | CP012938_1_2407 or CP012938_1_4565 | -
rxn01859_c0: Deoxyadenosine:orthophosphate ribosyltransferase | Phosphate + Deoxyadenosine ⇌ Adenine + deoxyribose-1-phosphate | cytosol | 2.4.2.1 | CP012938_1_2407 or CP012938_1_4565 | -
rxn01446_c0: Deoxyguanosine:orthophosphate ribosyltransferase | Phosphate + Deoxyguanosine ⇌ Guanine + deoxyribose-1-phosphate | cytosol | 2.4.2.1 | CP012938_1_2407 or CP012938_1_4565 | -
rxn01548_c0: guanosine:phosphate alpha-D-ribosyltransferase | Phosphate + Guanosine ⇌ Ribose 1-phosphate + Guanine | cytosol | 2.4.2.1 | CP012938_1_2407 or CP012938_1_4565 | -
rxn01358_c0: inosine:phosphate alpha-D-ribosyltransferase | Phosphate + Inosine ⇌ Ribose 1-phosphate + HYXN | cytosol | 2.4.2.1 | CP012938_1_2407 or CP012938_1_4565 | -
rxn01985_c0: Deoxyinosine:orthophosphate ribosyltransferase | Phosphate + Deoxyinosine ⇌ HYXN + deoxyribose-1-phosphate | cytosol | 2.4.2.1 | CP012938_1_2407 or CP012938_1_4565 | -
rxn01799_c0: deoxyuridine:orthophosphate 2-deoxy-D-ribosyltransferase | Phosphate + Deoxyuridine ⇌ Uracil + deoxyribose-1-phosphate | cytosol | 2.4.2.1 | CP012938_1_2407 or CP012938_1_4565 | -
rxn01684_c0: purine-nucleoside:phosphate ribosyltransferase | Phosphate + Nebularine ⇌ Ribose 1-phosphate + Purine | cytosol | 2.4.2.1 | CP012938_1_2407 or CP012938_1_4565 | -
rxn00363_c0: Cytidine-5'-monophosphate phosphohydrolase | H2O + CMP → Phosphate + Cytidine | cytosol | 3.1.3.5 | CP012938_1_4213 | -
rxn00708_c0: Uridine 5'-monophosphate phosphohydrolase | H2O + UMP → Phosphate + Uridine | cytosol | 3.1.3.5 | CP012938_1_4213 | -
rxn00831_c0: Inosine 5'-monophosphate phosphohydrolase | H2O + IMP → Phosphate + Inosine | cytosol | 3.1.3.5 | CP012938_1_4213 | -
rxn00913_c0: Guanosine 5'-monophosphate phosphohydrolase | H2O + GMP → Phosphate + Guanosine | cytosol | 3.1.3.5 | CP012938_1_4213 | -
rxn01145_c0: Thymidylate 5'-phosphohydrolase | H2O + dTMP → Phosphate + Thymidine | cytosol | 3.1.3.5 | CP012938_1_4213 | -
rxn01218_c0: 2'-Deoxycytidine 5'-monophosphate phosphohydrolase | H2O + dCMP → Phosphate + Deoxycytidine | cytosol | 3.1.3.5 | CP012938_1_4213 | -
rxn01445_c0: 2'-Deoxyguanosine 5'-monophosphate phosphohydrolase | H2O + dGMP → Phosphate + Deoxyguanosine | cytosol | 3.1.3.5 | CP012938_1_4213 | -
rxn01507_c0: 2'-Deoxyadenosine 5'-monophosphate phosphohydrolase | H2O + dAMP → Phosphate + Deoxyadenosine | cytosol | 3.1.3.5 | CP012938_1_4213 | -
rxn01521_c0: 2'-Deoxyuridine 5'-monophosphate phosphohydrolase | H2O + dUMP → Phosphate + Deoxyuridine | cytosol | 3.1.3.5 | CP012938_1_4213 | -
rxn01670_c0: Nicotinamide ribonucleotide phosphohydrolase | H2O + Nicotinamide ribonucleotide → Phosphate + N-Ribosylnicotinamide | cytosol | 3.1.3.5 | CP012938_1_4213 | -
rxn01646_c0: N-Ribosylnicotinamide:orthophosphate ribosyltransferase | Phosphate + N-Ribosylnicotinamide → H+ + Ribose 1-phosphate + Nicotinamide | cytosol | 2.4.2.1 | CP012938_1_2407 or CP012938_1_4565 | -
rxn01961_c0: Xanthosine 5'-phosphate phosphohydrolase | H2O + XMP → Phosphate + Xanthosine | cytosol | 3.1.3.5 | CP012938_1_4213 | -
rxn01649_c0: Xanthosine:orthophosphate ribosyltransferase | Phosphate + Xanthosine → Ribose 1-phosphate + XAN | cytosol | 2.4.2.1 | CP012938_1_2407 or CP012938_1_4565 | -
rxn02400_c0: Nicotinate D-ribonucleotide phosphohydrolase | H2O + Nicotinate ribonucleotide → Phosphate + Nicotinate D-ribonucleoside | cytosol | 3.1.3.5 | CP012938_1_4213 | -
rxn01647_c0: Nicotinate D-ribonucleoside:orthophosphate ribosyltransferase | Phosphate + Nicotinate D-ribonucleoside → H+ + Ribose 1-phosphate + Niacin | cytosol | 2.4.2.1 | CP012938_1_2407 or CP012938_1_4565 | -
rxn05050_c0: 5'-ribonucleotide phosphohydrolase | H2O + 5'-Ribonucleotide → H+ + Phosphate + Ribonucleoside | cytosol | 3.1.3.5 | CP012938_1_4213 | -
rxn09010_c0: 5'-nucleotidase (dIMP) | H2O + dIMP → Phosphate + Deoxyinosine | cytosol | 3.1.3.5 | CP012938_1_4213 | -